caujManual5a (davinsaviro/21soilGEMs): D-Arginine and D-ornithine metabolism
Organism: an organism or community that the file does not name
5 reactions and 3 genes.

- H2O + Oxygen + D-Ornithine ⇌ Ammonia + Hydrogen peroxide + 5-Amino-2-oxopentanoic acid in the cytoplasm. D-Ornithine:oxygen oxidoreductase (deaminating) (EC 1.4.3.3), encoded by Cau_ji_chr_0064. Included by getKEGGModelForOrganism (using HMMs)
- 2-Oxo acid + D-Ornithine ⇌ D-Amino acid + 5-Amino-2-oxopentanoic acid in the cytoplasm. D-Ornithine:2-oxoglutarate aminotransferase (EC 2.6.1.21), encoded by Cau_ji_chr_2247. Included by getKEGGModelForOrganism (using HMMs)
- 2-Oxo acid + D-Arginine ⇌ D-Amino acid + 5-Guanidino-2-oxopentanoate in the cytoplasm. D-Arginine:2-oxoglutarate aminotransferase (EC 2.6.1.21), encoded by Cau_ji_chr_2247. Included by getKEGGModelForOrganism (using HMMs)
- H2O + Oxygen + D-Arginine ⇌ Ammonia + Hydrogen peroxide + 5-Guanidino-2-oxopentanoate in the cytoplasm. D-Arginine:oxygen oxidoreductase (deaminating) (EC 1.4.3.3), encoded by Cau_ji_chr_0064. Included by getKEGGModelForOrganism (using HMMs)
- D-Ornithine ⇌ CO2 + Putrescine in the cytoplasm. D-ornithine carboxy-lyase (EC 4.1.1.116), encoded by Cau_ji_chr_1567. Included by getKEGGModelForOrganism (using HMMs)

Genes: Cau_ji_chr_0064, Cau_ji_chr_2247, Cau_ji_chr_1567